Steroid metabolism in Homo sapiens
Subsystem of recon3d_qflux_pre190612 (kemplab/FBA-pipeline), a genome-scale metabolic model of Homo sapiens. It holds 116 reactions and 61 genes.

1. 5Alpha-Dihydrotestosterone Sulfotransferase (5ADTSTSTERONESULT), EC 2.8.2.2
   3'-Phosphoadenylyl Sulfate + 17Beta-Hydroxy-5Alpha-Androstan-3-One → H+ + Adenosine 3,5-Bismonophosphate + 5Alpha-Dihydrotestosterone Sulfate  (cytosol)
   Genes: (SULT1A3) or (SULT2A1)

2. 11-Beta-Hydroxysteroid Dehydrogenase Type 1 (HSD11B1r), EC 1.1.1.146
   H+ + NADPH + Cortisone ⇌ NADP+ + Cortisol  (endoplasmic reticulum)
   Genes: HSD11B1

3. 11-Beta-Hydroxysteroid Dehydrogenase Type 2 (HSD11B2r), EC 1.1.1.27
   H+ + NADH + Cortisone ⇌ NAD+ + Cortisol  (endoplasmic reticulum)
   Genes: HSD11B2

4. RE2768 (RE2768R), EC 2.3.1.65
   H+ + NADPH + Cortisol → Acetaldehyde + H2O + NADP+ + 11Beta-Hydroxyandrost-4-Ene-3,17-Dione  (endoplasmic reticulum)
   Genes: CYP17A1

5. Cytochrome P450 11A1, Mitochondrial [Precursor] (P45011A1m), EC 1.14.15.67
   2 Oxygen + H+ + NADPH + Cholesterol → 2 H2O + NADP+ + 4-Methylpentanal + Pregnenolone  (mitochondrion)
   Genes: CYP11A1
   Note: reaction sequence mx steps, grouped into single reaction uses adrenal ferredoxin NJ

6. Steroid 11-Beta-Hydroxylase (P45011B11m), EC 1.14.15.4
   11-Deoxycorticosterone + Oxygen + H+ + NADPH → H2O + NADP+ + Corticosterone  (mitochondrion)
   Genes: CYP11B1
   Note: Characterization of cyp11b1 activity in transfected cos-7 cells using 11-deoxycorticosterone (DOC) as substrate and corticosterone formation quantifed by HPLC

7. Corticosterone 18-Monooxygenase (HMR_2010), EC 1.14.15.5
   Oxygen + H+ + NADPH + Corticosterone → H2O + NADP+ + 18-Hydroxycorticosterone  (mitochondrion)
   Genes: CYP11B2

8. Corticosterone 18-Monooxygenase (HMR_2011), EC 1.14.15.5
   Oxygen + H+ + NADPH + 18-Hydroxycorticosterone → 2 H2O + NADP+ + Aldosterone  (mitochondrion)
   Genes: CYP11B2

9. Steroid 11-Beta-Hydroxylase (P45011B12m), EC 1.14.15.4
   11-Deoxycortisol + Oxygen + H+ + NADPH → H2O + NADP+ + Cortisol  (mitochondrion)
   Genes: CYP11B1
   Note: both PMID's refer to enzymatic data being characterised in transfected (with human cyp11b1) cos-7 cells for the conversion of  11-deoxycortisol to cortisol

10. RE2768 (RE2768M)
   Oxygen + H+ + 2 NADPH + Cortisol → 2 H2O + 2 NADP+ + Acetate + 11Beta-Hydroxyandrost-4-Ene-3,17-Dione  (mitochondrion)
   Genes: CYP17A1

11. Steroid 11-Beta-Hydroxylase (P45011B21m), EC 1.14.15.4
   11-Deoxycorticosterone + 2 Oxygen + H+ + NADPH → 2 H2O + NADP+ + Aldosterone  (mitochondrion)
   Genes: CYP11B2
   Note: Characterization of cyp11b1 activity in transfected cos-7 cells using 11-deoxycorticosterone (DOC) as substrate and quantifying aldosterone production by HPLC

12. Steryl-Sulfatase (STS1r), EC 3.1.6.2
   H2O + 3Beta-Hydroxyandrost-5-En-17-One 3-Sulfate → H+ + 3Beta-Hydroxyandrost-5-En-17-One + Sulfate  (endoplasmic reticulum)
   Genes: STS
   KEGG R03404

13. 3 Beta-Hydroxysteroid Dehydrogenase/Delta 5->4-Isomerase Type I (HSD3B12r), EC 1.1.1.146
   NAD+ + 3Beta-Hydroxyandrost-5-En-17-One → H+ + NADH + Androst-4-Ene-3,17-Dione  (endoplasmic reticulum)
   Genes: HSD3B2
   Note: kinetic studies done with recombinant human cDNA transfected into baculovirus

14. 17-Beta-Hydroxysteroid Dehydrogenase (HSD17B2r), EC 1.1.1.62
   H+ + NADH + Androst-4-Ene-3,17-Dione → NAD+ + Testosterone  (endoplasmic reticulum)
   Genes: HSD17B2
   Note: microsomal NAD as cofactor HSD type 2 recheck/confirm comparmentalization - type 1: cytosol, types 2,3: microsomes NJ

15. Aromatase (P45019A2r), EC 1.14.14.1
   2 Oxygen + NADPH + Testosterone → 2 H2O + NADP+ + Estradiol + Formate  (endoplasmic reticulum)
   Genes: CYP19A1
   Note: human aromatase cDNA transfected cell lines used and kinetic properties described with tritiated androstenedione as substrate

16. Cytochrome P450 1B1 (P4501B1r), EC 1.14.14.1
   Oxygen + H+ + NADPH + Estradiol → H2O + NADP+ + 4-Hydroxyestradiol  (endoplasmic reticulum)
   Genes: (CYP1B1) or (CYP3A4)
   Note: _4 hydroxylation of 17 beta estradiol NJ

17. UDP-Glucuronosyltransferase 1-10 Precursor, Microsomal (UGT1A6r), EC 2.4.1.17
   Estradiol + Uridine-5'-Diphosphate-Glucuronate → 17Beta-Estradiol 3-Glucosiduronic Acid + Uridine Diphosphate  (endoplasmic reticulum)
   Genes: (UGT1A10) or (UGT1A8)

18. UDP-Glucuronosyltransferase 1-10 Precursor, Microsomal (UGT1A10r), EC 2.4.1.17
   Bilirubin + Uridine-5'-Diphosphate-Glucuronate ⇌ Mono(Glucosyluronic Acid)Bilirubin + Uridine Diphosphate  (endoplasmic reticulum)
   Genes: UGT1A8
   Note: bil is taken up by cell - made reversible (actual measurements of deltaG/reversibility not described in literature currently) NJ. rate of estradiol (alpha and beta) glucuronidation by human bilirubin UGT quantified

19. ESTRr
   Oxygen + H+ + NADPH + Estradiol → H2O + NADP+ + Estriol  (endoplasmic reticulum)

20. UDP-Glucuronosyltransferase 1-10 Precursor, Microsomal (UGT1A8r), EC 2.4.1.17
   Estriol + Uridine-5'-Diphosphate-Glucuronate → 16-Glucuronide-Estriol + Uridine Diphosphate  (endoplasmic reticulum)
   Genes: (UGT2B28) or (UGT1A10) or (UGT1A8) or (UGT2B4)

21. Cytochrome P450 P450 3A43 (P4503A43r), EC 1.14.14.1
   Oxygen + H+ + NADPH + Testosterone → H2O + NADP+ + W Hydroxy Testosterone  (endoplasmic reticulum)
   Genes: CYP3A43
   Note: omega hydroxylation of testosterone NJ

22. Cytochrome P450 P450 3A7 (P4503A7r), EC 1.14.14.1
   Oxygen + H+ + NADPH + Testosterone → 6-Beta-Hydroxy Testosterone + H2O + NADP+  (endoplasmic reticulum)
   Genes: CYP3A7
   Note: _3 beta hydroxylation of testosterone NJ

23. 3-Oxo-5-Alpha-Steroid 4-Dehydrogenase (SR5ARr), EC 1.3.99.5
   H+ + NADPH + Testosterone → 17Beta-Hydroxy-5Alpha-Androstan-3-One + NADP+  (endoplasmic reticulum)
   Genes: (SRD5A1) or (SRD5A2)
   Note: there are actually two types, but the difference between them lies in optimal pH function - grouped as one reaction at his point to eliminate redundancy. NADP known to be cofactor NJ. human 5alpha-HSD activity determined in transfected COS cells using C-14 labelled testosterone as substrate

24. UDP-Glucuronosyltransferase 1-10 Precursor, Microsomal (UGT1A9r), EC 2.4.1.17
   17Beta-Hydroxy-5Alpha-Androstan-3-One + Uridine-5'-Diphosphate-Glucuronate → 5Alpha-Dihydrotestosterone Glucuronide + Uridine Diphosphate  (endoplasmic reticulum)
   Genes: UGT2B28

25. UDP-Glucuronosyltransferase 1-10 Precursor, Microsomal (UGT1A4r), EC 2.4.1.17
   Testosterone + Uridine-5'-Diphosphate-Glucuronate → Uridine Diphosphate + Testosterone 3-Glucosiduronic Acid  (endoplasmic reticulum)
   Genes: (UGT2B28) or (UGT1A10) or (UGT1A8)

26. Aromatase (P45019A1r), EC 1.14.14.1
   2 Oxygen + NADPH + Androst-4-Ene-3,17-Dione → 2 H2O + NADP+ + Estrone + Formate  (endoplasmic reticulum)
   Genes: CYP19A1
   Note: Kinetic parameters determined for wild type aromatase and allozymes with tritiated androstenedione as substrate

27. Testicular 17-Beta-Hydroxysteroid Dehydrogenase (HSD17B7r), EC 1.1.1.62
   H+ + NADPH + Estrone → NADP+ + Estradiol  (endoplasmic reticulum)
   Genes: HSD17B7
   KEGG R02353
   Note: Recombinant cDNA from human granulosa cells were purified and used in an enzyme assay, Km and Kcat values quantified

28. 17-Beta-Hydroxysteroid Dehydrogenase (HSD17B8r), EC 1.1.1.62
   H+ + NADH + Estrone → NAD+ + Estradiol  (endoplasmic reticulum)
   Genes: HSD17B2
   KEGG R02352
   Note: microsomal NAD as cofactor HSD type 2 recheck/confirm comparmentalization - type 1: cytosol, types 2,3: microsomes NJ

29. UDP-Glucuronosyltransferase 1-10 Precursor, Microsomal (UGT1A1r), EC 2.4.1.17
   Estrone + Uridine-5'-Diphosphate-Glucuronate → Estrone 3-Glucosiduronic Acid + Uridine Diphosphate  (endoplasmic reticulum)
   Genes: (UGT1A10) or (UGT1A8)

30. 17Beta-Estradiol 17-Dehydrogenase (HMR_2041), EC 1.1.1.62, 1.1.1.64
   H+ [cytosol] + NADPH [endoplasmic reticulum] + Estrone [endoplasmic reticulum] → NADP+ [endoplasmic reticulum] + Estradiol [endoplasmic reticulum]
   Genes: (HSD17B7P2) or (HSD17B1) or (HSD17B2) or (HSD17B12) or (HSD17B11) or (HSD17B7) or (HSD17B8) or (HSD17B6)

31. 3-Oxo-5-Alpha-Steroid 4-Dehydrogenase (SR5AR2r), EC 1.3.99.5
   H+ + NADPH + Androst-4-Ene-3,17-Dione → NADP+ + 5Alpha-Androstane-3,17-Dione  (endoplasmic reticulum)
   Genes: (SRD5A1) or (SRD5A2)
   Evidence: PMID 14643063
   Note: see PMID: 14643063 there are actually two types, but the difference between them lies in optimal pH function - grouped as one reaction at his point to eliminate redundancy. NADP known to be cofactor NJ

32. 3 Alpha-Hydroxysteroid Dehydrogenase (Type 3) (HSD3A1r), EC 1.1.1.225
   H+ + NADH + 5Alpha-Androstane-3,17-Dione ⇌ Androsterone + NAD+  (endoplasmic reticulum)
   Genes: AKR1C4
   Evidence: PMID 14643063
   Note: Microsomal rxn see PMID: 14643063 substrate specificity still not clear (nad vs nadp) NJ

33. 17-Beta-Hydroxysteroid Dehydrogenase (Type 7) (HSD17B9r), EC 1.1.1.62
   1.5 Oxygen + Androsterone + H+ + NADPH → 2 H2O + NADP+ + 16Alpha-Hydroxydehydroepiandrosterone  (endoplasmic reticulum)
   Genes: HSD17B7
   Evidence: PMID 14643063
   Note: see PMID: 14643063 inferred use of O2 for oxidation - biochemical details have not yet been experimentally elucidated NJ

34. 3 Beta-Hydroxysteroid Dehydrogenase Type 1 (HSD3B2r), EC 1.1.1.62
   H+ + NADH + 16Alpha-Hydroxydehydroepiandrosterone → H2O + NAD+ + 5Alpha-Androstane-3,17-Dione  (endoplasmic reticulum)
   Genes: HSD3B2
   Evidence: PMID 14643063
   Note: see PMID: 14643063 specific cofactors/etc have not yet been determined - largely inferred NJ

35. 3 Alpha-Hydroxysteroid Dehydrogenase (Type 3) (HSD3A2r), EC 1.1.1.225
   H+ + NADPH + 5Alpha-Androstane-3,17-Dione ⇌ Androsterone + NADP+  (endoplasmic reticulum)
   Genes: AKR1C4
   Evidence: PMID 14643063
   Note: Microsomal rxn see PMID: 14643063 substrate specificity still not clear (nad vs nadp) NJ

36. UDP-Glucuronosyltransferase 1-10 Precursor, Microsomal (UGT1A3r), EC 2.4.1.17
   Androsterone + Uridine-5'-Diphosphate-Glucuronate → Androsterone 3-Glucosiduronic Acid + Uridine Diphosphate  (endoplasmic reticulum)
   Genes: (UGT2B28) or (UGT1A10) or (UGT1A8) or (UGT2B7) or (UGT2B17)

37. 3 Beta-Hydroxysteroid Dehydrogenase Type 1 (HSD3B3r)
   H+ + NADPH + 16Alpha-Hydroxydehydroepiandrosterone → H2O + NADP+ + 5Alpha-Androstane-3,17-Dione  (endoplasmic reticulum)
   Genes: HSD3B2
   Evidence: PMID 14643063
   Note: see PMID: 14643063 specific cofactors/etc have not yet been determined - largely inferred NJ

38. Testicular 17-Beta-Hydroxysteroid Dehydrogenase (HSD17B3r), EC 1.1.1.62
   H+ + NADPH + Androst-4-Ene-3,17-Dione → NADP+ + Testosterone  (endoplasmic reticulum)
   Genes: HSD17B3
   Note: Human kidney cell line used and Km/Vmax quantified

39. Steryl-Sulfatase (RE1099R), EC 3.1.6.2
   H2O + 17Alpha-Hydroxypregnenolone Sulfate ⇌ H+ + 17Alpha-Hydroxypregnenolone + Sulfate  (endoplasmic reticulum)
   Genes: STS

40. 3 Beta-Hydroxysteroid Dehydrogenase/Delta 5->4-Isomerase Type I (HSD3B13r), EC 1.1.1.62
   NAD+ + 17Alpha-Hydroxypregnenolone → H+ + NADH + 17Alpha-Hydroxyprogesterone  (endoplasmic reticulum)
   Genes: HSD3B2
   Note: Human 3betaHSD type1 recombinantly expressed in baculovirus, kinetic parameters determined using 17alpha-hydroxypregnenolone as substrate and isomerase activity quantified with dehydroepiandrosterone as substrate

41. Cytochrome P450 17A1 (P45017A4r), EC 1.14.99.9
   0.5 Oxygen + H+ + NADPH + 17Alpha-Hydroxyprogesterone → Acetaldehyde + H2O + NADP+ + Androst-4-Ene-3,17-Dione  (endoplasmic reticulum)
   Genes: CYP17A1
   Note: ER noted in locuslink ref - RETURN AND CHECK AFTER DEEPER LIT SEARCH NJ. Kinetic parameters quantified using microsomal proteins from fetal testicular tissue with tritiated hydroxy-progesterone as substrate

42. Steroid 21-Hydroxylase (P45021A2r), EC 1.14.99.10
   Oxygen + H+ + NADPH + 17Alpha-Hydroxyprogesterone → 11-Deoxycortisol + H2O + NADP+  (endoplasmic reticulum)
   Genes: CYP21A2
   Note: aka CYP21B NJ. human cyp21a2 kinetic activity characterised in transfected cos-1 cells with tritiated hydroxy-progesterone and progesterone as substrates

43. RE1096R, EC 2.4.1.17
   Oxygen + NADPH + 17Alpha-Hydroxyprogesterone → H2O + NADP+ + Androst-4-Ene-3,17-Dione + Acetate  (endoplasmic reticulum)
   Genes: CYP17A1

44. Cytochrome P450 17A1 (P45017A2r), EC 1.14.99.9
   0.5 Oxygen + H+ + NADPH + 17Alpha-Hydroxypregnenolone → Acetaldehyde + H2O + NADP+ + 3Beta-Hydroxyandrost-5-En-17-One  (endoplasmic reticulum)
   Genes: CYP17A1
   Note: ER noted in locuslink ref - RETURN AND CHECK AFTER DEEPER LIT SEARCH NJ. PMID_12915666 quantifies kinetic parameters using microsomal proteins from fetal testicular tissue with tritiated hydroxy-pregnenolone as substrate

45. RE1134R, EC 2.4.1.17
   Oxygen + NADPH + 17Alpha-Hydroxypregnenolone → H2O + NADP+ + 3Beta-Hydroxyandrost-5-En-17-One + Acetate  (endoplasmic reticulum)
   Genes: CYP17A1

46. Steryl-Sulfatase (RE1100R), EC 3.1.6.2
   H2O + Cholesterol Sulfate ⇌ H+ + Cholesterol + Sulfate  (endoplasmic reticulum)
   Genes: STS

47. Steryl-Sulfatase (RE1135R), EC 3.1.6.2
   H2O + Pregnenolone Sulfate ⇌ H+ + Pregnenolone + Sulfate  (endoplasmic reticulum)
   Genes: STS

48. 3 Beta-Hydroxysteroid Dehydrogenase/Delta 5->4-Isomerase Type I (HSD3B11r), EC 2.3.1.78
   NAD+ + Pregnenolone → H+ + NADH + Progesterone  (endoplasmic reticulum)
   Genes: HSD3B2
   Note: progesterone prduction measured after the incubation of human granulosa cells with pregnenolone

49. Cytochrome P450 17A1 (P45017A3r), EC 1.14.99.9
   Oxygen + H+ + NADPH + Progesterone → H2O + NADP+ + 17Alpha-Hydroxyprogesterone  (endoplasmic reticulum)
   Genes: CYP17A1
   Note: ER inferred from lit ref  - RETURN AND CHECK AFTER DEEPER LIT SEARCH NJ. Kinetic studies conducted with recombinant e.coli transfected with human p450c17 with progesterone used as substrate and 17alpha-hydroxyprogesterone formation quantified

50. Steroid 21-Hydroxylase (P45021A1r), EC 1.14.99.10
   Oxygen + H+ + NADPH + Progesterone → 11-Deoxycorticosterone + H2O + NADP+  (endoplasmic reticulum)
   Genes: CYP21A2
   Note: aka CYP21B NJ. human cyp21a2 kinetic activity characterised in transfected cos-1 cells with tritiated hydroxy-progesterone and progesterone as substrates

51. Cytochrome P450 17A1 (P45017A1r), EC 1.14.99.9
   Oxygen + H+ + NADPH + Pregnenolone → H2O + NADP+ + 17Alpha-Hydroxypregnenolone  (endoplasmic reticulum)
   Genes: CYP17A1
   Note: cytosolic by default - RETURN AND CHECK AFTER DEEPER LIT SEARCH NJ. Kinetic studies conducted with recombinant e.coli transfected with human p450c17 with pregnenolone as substrate

52. Steryl-Sulfatase (STS2r), EC 3.1.6.2
   H2O + Estrone 3-Sulfate → H+ + Estrone + Sulfate  (endoplasmic reticulum)
   Genes: STS

53. Testosterone Sulfotransferase (TSTSTERONESULT), EC 2.8.2.2
   3'-Phosphoadenylyl Sulfate + Testosterone → H+ + Adenosine 3,5-Bismonophosphate + Testosterone Sulfate  (cytosol)
   Genes: (SULT1A3) or (SULT2A1)

54. UDP-Glucuronosyltransferase 1-10 Precursor, Microsomal (UGT1A2r), EC 2.4.1.17
   Bilirubin + 2 Uridine-5'-Diphosphate-Glucuronate → Bis(Beta-Glucosyluronate)Bilirubin + 2 Uridine Diphosphate  (endoplasmic reticulum)
   Genes: (UGT1A10) or (UGT1A8) or (UGT1A7) or (UGT1A6) or (UGT1A5) or (UGT1A9) or (UGT1A4) or (UGT1A1) or (UGT1A3)

55. UDP-Glucuronosyltransferase 1-10 Precursor, Microsomal (UGT1A7r), EC 2.4.1.17
   Uridine-5'-Diphosphate-Glucuronate + 3Alpha-Hydroxy-5Beta-Androstan-17-One → 3Alpha-Hydroxy-5Beta-Androstan-17-One 3-Glucosiduronic Acid + Uridine Diphosphate  (endoplasmic reticulum)
   Genes: (UGT1A10) or (UGT1A8)

56. RE1096 (RE1096M), EC 2.4.1.17
   Oxygen + NADPH + 17Alpha-Hydroxyprogesterone → H2O + NADP+ + Acetate + Androst-4-Ene-3,17-Dione  (mitochondrion)
   Genes: CYP17A1

57. Steryl-Sulfatase (RE1099C), EC 3.1.6.2
   H2O + 17Alpha-Hydroxypregnenolone Sulfate ⇌ H+ + Sulfate + 17Alpha-Hydroxypregnenolone  (cytosol)
   Genes: STS

58. 3 Beta-Hydroxysteroid Dehydrogenase/Delta 5->4-Isomerase Type I (HSD3B13), EC 5.3.3.1
   NAD+ + 17Alpha-Hydroxypregnenolone → H+ + NADH + 17Alpha-Hydroxyprogesterone  (cytosol)
   Genes: HSD3B1
   Note: Human 3betaHSD type1 recombinantly expressed in baculovirus, kinetic parameters determined using 17alpha-hydroxypregnenolone as substrate and isomerase activity quantified with dehydroepiandrosterone as substrate

59. RE1096 (RE1096C), EC 2.4.1.17
   Oxygen + NADPH + 17Alpha-Hydroxyprogesterone → H2O + NADP+ + Acetate + Androst-4-Ene-3,17-Dione  (cytosol)

60. 17Beta-Estradiol 17-Dehydrogenase (RE2766C), EC 1.1.1.62
   NADP+ + Testosterone ⇌ H+ + NADPH + Androst-4-Ene-3,17-Dione  (cytosol)
   Genes: RDH8

61. Hydroxylation of Androst-4-Ene-3, 17-Dione (AND19ONEc), EC 1.14.14.1
   Oxygen + H+ + NADPH + Androst-4-Ene-3,17-Dione → H2O + NADP+ + 19-Hydroxyandrost-4-Ene-3,17-Dione  (cytosol)
   Genes: CYP2D6
   Note: smiley solution for gap filling

62. Steroid 21-Monooxygenase (HMR_1988), EC 1.14.99.10
   Oxygen + H+ + NADPH + 17Alpha-Hydroxyprogesterone → 11-Deoxycortisol + H2O + NADP+  (cytosol)
   Genes: CYP21A2

63. Steroid, Reduced-Adrenal-Ferredoxin:Oxygen Oxidoreductase (11-Hydroxylating) (HMR_1989), EC 1.14.15.4
   Oxygen + H+ + NADPH + 17Alpha-Hydroxyprogesterone → H2O + NADP+ + 4-Pregnene-11Beta,17Alpha-Diol-3,20-Dione  (cytosol)
   Genes: (CYP11B1) or (CYP11B2)
   KEGG R03329

64. Steroid, Hydrogen-Donor:Oxygen Oxidoreductase (17-Alpha-Hydroxylating) (HMR_1991), EC 1.14.99.9
   H2O + NADP+ + 4-Pregnene-11Beta,17Alpha-Diol-3,20-Dione → Oxygen + H+ + NADPH + 11Beta-Hydroxyprogesterone  (cytosol)
   Genes: CYP17A1
   KEGG R04852

65. 11Beta-Hydroxyprogesterone, Hydrogen-Donor:Oxygen Oxidoreductase (21-Hydroxylating) (HMR_1992), EC 1.14.99.10
   Oxygen + H+ + NADPH + 11Beta-Hydroxyprogesterone → H2O + NADP+ + Corticosterone  (cytosol)
   Genes: CYP21A2
   KEGG R03849

66. RE1134 (RE1134C), EC 2.4.1.17
   Oxygen + NADPH + 17Alpha-Hydroxypregnenolone → H2O + NADP+ + Acetate + 3Beta-Hydroxyandrost-5-En-17-One  (cytosol)

67. Dehydroepiandrosterone Sulfotransferase (DHEASULT), EC 2.8.2.2
   3'-Phosphoadenylyl Sulfate + 3Beta-Hydroxyandrost-5-En-17-One → H+ + Adenosine 3,5-Bismonophosphate + 3Beta-Hydroxyandrost-5-En-17-One 3-Sulfate  (cytosol)
   Genes: (SULT1E1) or (SULT1A3) or (SULT2A1)
   KEGG R03405

68. Steryl-Sulfatase (STS1), EC 3.1.6.2
   H2O + 3Beta-Hydroxyandrost-5-En-17-One 3-Sulfate → H+ + 3Beta-Hydroxyandrost-5-En-17-One + Sulfate  (cytosol)
   Genes: STS
   KEGG R03404

69. Steryl-Sulfatase (RE1100C), EC 3.1.6.2
   H2O + Cholesterol Sulfate ⇌ H+ + Cholesterol + Sulfate  (cytosol)
   Genes: STS

70. Steroid Sulfotransferase (CHSTEROLSULT), EC 2.8.2.2
   3'-Phosphoadenylyl Sulfate + Cholesterol → H+ + Adenosine 3,5-Bismonophosphate + Cholesterol Sulfate  (cytosol)
   Genes: (SULT1A3) or (SULT2B1)

71. Cholesterol:Oxygen Oxidoreductase (Side-Chain-Cleaving) (HMR_1932), EC 1.14.15.6
   Oxygen + 2 H+ + Cholesterol + 2 Reduced-Adrenal-Ferredoxin → H2O + 20-Hydroxycholesterol + 2 Oxidized-Adrenal-Ferredoxin  (cytosol)
   Genes: CYP11A1
   KEGG R01454

72. 20Alpha-Hydroxycholesterol, Hydrogen-Donor:Oxygen Oxidoreductase (17-Alpha-Hydroxylating) (HMR_1933), EC 1.14.99.9
   Oxygen + H+ + NADPH + 20-Hydroxycholesterol → H2O + NADP+ + 17Alpha,20Alpha-Dihydroxycholesterol  (cytosol)
   Genes: CYP17A1
   KEGG R04853

73. 17Alpha, 20Alpha-Dihydroxycholesterol:Oxygen Oxidoreductase (Side-Chain-Cleaving) (HMR_1934), EC 1.14.15.6
   2 Oxygen + 4 H+ + 4 Reduced-Adrenal-Ferredoxin + 17Alpha,20Alpha-Dihydroxycholesterol → 3 H2O + 4-Methylpentanal + 17Alpha-Hydroxypregnenolone + 4 Oxidized-Adrenal-Ferredoxin  (cytosol)
   Genes: CYP11A1
   KEGG R04676

74. 17Alpha-Hydroxypregnenolone, Hydrogen-Donor:Oxygen Oxidoreductase (21-Hydroxylating) (HMR_1948), EC 1.14.99.10
   Oxygen + H+ + NADPH + 17Alpha-Hydroxypregnenolone → H2O + NADP+ + 17Alpha,21-Dihydroxypregnenolone  (cytosol)
   Genes: CYP21A2
   KEGG R04675

75. 3Beta-Hydroxy-Delta5-Steroid Dehydrogenase (HMR_1949), EC 1.1.1.145, 5.3.3.1
   NAD+ + 17Alpha,21-Dihydroxypregnenolone → 11-Deoxycortisol + H+ + NADH  (cytosol)
   Genes: (HSD3B1) or (HSD3B2)
   KEGG R04849

76. 17Alpha, 21-Dihydroxypregnenolone:Oxygen Oxidoreductase (11-Hydroxylating) (HMR_1950), EC 1.14.15.4
   Oxygen + 2 H+ + Reduced-Ferredoxin + 17Alpha,21-Dihydroxypregnenolone → H2O + Oxidized-Ferredoxin + 11Beta,17Alpha,21-Trihydroxypregnenolone  (cytosol)
   Genes: (CYP11B1) or (CYP11B2)
   KEGG R04850

77. 3Beta-Hydroxy-Delta5-Steroid Dehydrogenase (HMR_1951), EC 1.1.1.145, 5.3.3.1
   NAD+ + 11Beta,17Alpha,21-Trihydroxypregnenolone → H+ + NADH + Cortisol  (cytosol)
   Genes: (HSD3B1) or (HSD3B2)
   KEGG R02840

78. RE2768 (RE2768C)
   Oxygen + H+ + 2 NADPH + Cortisol → 2 H2O + 2 NADP+ + Acetate + 11Beta-Hydroxyandrost-4-Ene-3,17-Dione  (cytosol)

79. 21-Deoxycortisol, Hydrogen-Donor:Oxygen Oxidoreductase (21-Hydroxylating) (HMR_1990), EC 1.14.99.10
   H2O + NADP+ + Cortisol → Oxygen + H+ + NADPH + 4-Pregnene-11Beta,17Alpha-Diol-3,20-Dione  (cytosol)
   Genes: CYP21A2
   KEGG R02838

80. 11Beta-Hydroxysteroid Dehydrogenase (HMR_1996), EC 1.1.1.146
   NADP+ + Cortisol → H+ + NADPH + Cortisone  (cytosol)
   Genes: HSD11B1

81. Aldehyde Reductase (HMR_1931), EC 1.1.1.21
   H+ + NADPH + 4-Methylpentanal → NADP+ + 4-Methylpentan-1-Ol  (cytosol)
   Genes: (AKR1B1) or (AKR1B10)

82. 20Alpha-Hydroxycholesterol:Oxygen Oxidoreductase (Side-Chain-Cleaving) (HMR_1935), EC 1.14.15.6
   Oxygen + 2 H+ + 20-Hydroxycholesterol + 2 Reduced-Adrenal-Ferredoxin → H2O + 2 Oxidized-Adrenal-Ferredoxin + Cholest-5-En-3Beta,20R,22R-Triol  (cytosol)
   Genes: CYP11A1
   KEGG R04854

83. Steryl-Sulfatase (RE1135C), EC 3.1.6.2
   H2O + Pregnenolone Sulfate ⇌ H+ + Sulfate + Pregnenolone  (cytosol)
   Genes: STS

84. 3 Beta-Hydroxysteroid Dehydrogenase/Delta 5->4-Isomerase Type I (HSD3B11), EC 2.3.1.78
   NAD+ + Pregnenolone → H+ + NADH + Progesterone  (cytosol)
   Genes: HSD3B1
   Note: progesterone prduction measured after the incubation of human granulosa cells with pregnenolone

85. Aldo-Keto Reductase Family 1, Member C1 (Chlordecone Reductase (AKR1C1), EC 1.3.1.20
   H+ + NADPH + Progesterone → NADP+ + (20S)-20-Hydroxypregn-4-En-3-One  (cytosol)
   Genes: AKR1C1

86. Steroid 17Alpha-Monooxygenase (HMR_1981), EC 1.14.99.9
   Oxygen + H+ + NADPH + Progesterone → H2O + NADP+ + 17Alpha-Hydroxyprogesterone  (cytosol)
   Genes: CYP17A1

87. Progesterone, Reduced Ferredoxin:Oxygen Oxidoreductase (11-Hydroxylating) (HMR_1993), EC 1.14.15.4
   Oxygen + H+ + NADPH + Progesterone → H2O + NADP+ + 11Beta-Hydroxyprogesterone  (cytosol)
   Genes: (CYP11B1) or (CYP11B2)
   KEGG R02218

88. Transferred to 1.3.1.30 And 1.3.1.22 (HMR_2002)
   NADP+ + 5Alpha-Pregnane-3,20-Dione ⇌ H+ + NADPH + Progesterone  (cytosol)

89. Steroid 21-Monooxygenase (HMR_2007), EC 1.14.99.10
   Oxygen + H+ + NADPH + Progesterone → 11-Deoxycorticosterone + H2O + NADP+  (cytosol)
   Genes: CYP21A2

90. 11-Deoxycorticosterone, Reduced Ferredoxin:Oxygen Oxidoreductase (11-Hydroxylating) (HMR_1942), EC 1.14.15.4
   11-Deoxycorticosterone + Oxygen + 2 H+ + Reduced-Ferredoxin → H2O + Corticosterone + Oxidized-Ferredoxin  (cytosol)
   Genes: (CYP11B1) or (CYP11B2)
   KEGG R03851

91. Steroid Sulfotransferase (PRGNLONESULT), EC 2.8.2.2
   3'-Phosphoadenylyl Sulfate + Pregnenolone → H+ + Adenosine 3,5-Bismonophosphate + Pregnenolone Sulfate  (cytosol)
   Genes: (SULT1A3) or (SULT2B1) or (SULT2A1)

92. Formation of 21-Hydroxypregnenolone (21HPRGNLONE), EC 1.14.99.10
   Oxygen + H+ + NADPH + Pregnenolone → H2O + NADP+ + 21-Hydroxypregnenolone  (cytosol)
   Genes: CYP21A2
   Note: smiley solution for gap filling

93. Pregnenolone, Hydrogen-Donor:Oxygen Oxidoreductase (21-Hydroxylating) (HMR_1940), EC 1.14.99.10
   Oxygen + H+ + NADPH + Pregnenolone → H2O + NADP+ + 21-Hydroxypregnenolone  (cytosol)
   Genes: CYP21A2
   KEGG R03784

94. 3Beta-Hydroxy-Delta5-Steroid Dehydrogenase (HMR_1941), EC 1.1.1.145, 5.3.3.1
   NAD+ + 21-Hydroxypregnenolone → 11-Deoxycorticosterone + H+ + NADH  (cytosol)
   Genes: (HSD3B1) or (HSD3B2)
   KEGG R04163

95. Pregnenolone, NADPH:Oxygen Oxidoreductase (7Alpha-Hydroxylating) (HMR_1943), EC 1.14.13.100
   Oxygen + H+ + NADPH + Pregnenolone → H2O + NADP+ + 3Beta,7Alpha-Dihydroxy-5-Pregnen-20-One  (cytosol)
   Genes: CYP7B1
   KEGG R08943

96. 3Beta-Hydroxy-Delta5-Steroid Dehydrogenase (HMR_1979), EC 1.1.1.145
   NAD+ + Pregnenolone → H+ + NADH + Pregn-5-Ene-3,20-Dione  (cytosol)
   Genes: (HSD3B1) or (HSD3B2)

97. Steroid Delta-Isomerase (HMR_1980), EC 5.3.3.1
   Pregn-5-Ene-3,20-Dione → Progesterone  (cytosol)
   Genes: (HSD3B1) or (HSD3B2)

98. Steryl-Sulfatase (RE1099G), EC 3.1.6.2
   H2O + 17Alpha-Hydroxypregnenolone Sulfate ⇌ H+ + Sulfate + 17Alpha-Hydroxypregnenolone  (Golgi apparatus)
   Genes: STS

99. Steryl-Sulfatase (RE1100G), EC 3.1.6.2
   H2O + Cholesterol Sulfate ⇌ H+ + Cholesterol + Sulfate  (Golgi apparatus)
   Genes: STS
   Note: IT - fixed proton

100. Steryl-Sulfatase (RE1135G), EC 3.1.6.2
   H2O + Pregnenolone Sulfate ⇌ H+ + Sulfate + Pregnenolone  (Golgi apparatus)
   Genes: STS
   Note: IT - fixed proton

101. Steryl-Sulfatase (RE1099L), EC 3.1.6.2
   H2O + 17Alpha-Hydroxypregnenolone Sulfate ⇌ H+ + Sulfate + 17Alpha-Hydroxypregnenolone  (lysosome)
   Genes: STS

102. Steryl-Sulfatase (RE1100L), EC 3.1.6.2
   H2O + Cholesterol Sulfate ⇌ H+ + Sulfate + Cholesterol  (lysosome)
   Genes: STS
   Note: IT - fixed proton

103. Steryl-Sulfatase (RE1135L), EC 3.1.6.2
   H2O + Pregnenolone Sulfate ⇌ H+ + Sulfate + Pregnenolone  (lysosome)
   Genes: STS
   Note: IT - fixed proton

104. RE1134 (RE1134M), EC 2.4.1.17
   Oxygen + NADPH + 17Alpha-Hydroxypregnenolone → H2O + NADP+ + Acetate + 3Beta-Hydroxyandrost-5-En-17-One  (mitochondrion)
   Genes: CYP17A1

105. ESTR2r, EC 6.2.1.2
   H+ + NADH + 16Alpha-Hydroxyestrone → NAD+ + Estriol  (endoplasmic reticulum)

106. HMR 1927 (HMR_1927), EC 1.14.13.-
   Oxygen + H+ + NADPH + Cholesterol → H2O + NADP+ + Cholest-5-En-3Beta,22R-Diol  (mitochondrion)
   Genes: (CYP2E1) or (CYP4V2) or (COQ6)
   KEGG R02723

107. 22Beta-Hydroxycholesterol:Oxygen Oxidoreductase (Side-Chain-Cleaving) (HMR_1928), EC 1.14.15.16
   Oxygen + H+ + NADPH + Cholest-5-En-3Beta,22R-Diol → H2O + NADP+ + Cholest-5-En-3Beta,20R,22R-Triol  (mitochondrion)
   Genes: CYP11A1
   KEGG R04855

108. 20Alpha, 22Beta-Dihydroxycholesterol, Ferredoxin:Oxygen Oxidoreductase (Side-Chain-Cleaving) (HMR_1929), EC 1.14.15.16
   Oxygen + H+ + NADPH + Cholest-5-En-3Beta,20R,22R-Triol → 2 H2O + NADP+ + 4-Methylpentanal + Pregnenolone  (mitochondrion)
   Genes: CYP11A1
   KEGG R03933

109. 3Alpha-Hydroxysteroid 3-Dehydrogenase (Re-Specific) (HMR_2003), EC 1.1.1.213
   NADP+ + 3Alpha-Hydroxy-5Alpha-Pregnan-20-One ⇌ H+ + NADPH + 5Alpha-Pregnane-3,20-Dione  (cytosol)
   Genes: (AKR1C4) or (AKR1C1) or (AKR1C2) or (AKR1C3)

110. HMR_6793, EC 1.11.1.8
   Iodine + L-Tyrosine → H+ + 3-Iodo-L-Tyrosine + Hydroiodic Acid  (cytosol)
   Genes: TPO
   KEGG R03539

111. HMR_6794, EC 1.11.1.8
   3-Iodo-L-Tyrosine + Iodine → H+ + 3,5-Diiodo-L-Tyrosine + Hydroiodic Acid  (cytosol)
   Genes: TPO
   KEGG R03973

112. 3Alpha, 7Alpha, 12Alpha-Trihydroxy-5Beta-Cholest-24-Enoyl Coenzyme A Hydratase (HMR_1644), EC 4.2.1.107
   H2O + 3Alpha,7Alpha,12Alpha-Trihydroxy-5Beta-Cholest-24-Enoyl Coenzyme A → (24R,25R)-3Alpha,7Alpha,12Alpha,24-Tetrahydroxy-5Beta-Cholestan-26-Oyl Coenzyme A  (mitochondrion)
   Genes: HSD17B4

113. 3-Hydroxyacyl Coenzyme A Dehydrogenase (HMR_1651), EC 1.1.1.35, 1.1.1.211
   NAD+ + (24R,25R)-3Alpha,7Alpha,12Alpha,24-Tetrahydroxy-5Beta-Cholestan-26-Oyl Coenzyme A ⇌ H+ + NADH + 3A,7A,12A-Trihydroxy-5B-24-Oxocholestanoyl Coenzyme A  (mitochondrion)
   Genes: (HSD17B10) or (HADHA) or (HADH)

114. Estrogen Sulfotransferase (ESTSULT), EC 2.8.2.4
   3'-Phosphoadenylyl Sulfate + Estrone → H+ + Adenosine 3,5-Bismonophosphate + Estrone 3-Sulfate  (cytosol)
   Genes: (SULT1E1) or (SULT1A1) or (SULT1A3)

115. Steryl-Sulfatase (STS2), EC 3.1.6.2
   H2O + Estrone 3-Sulfate → H+ + Estrone + Sulfate  (cytosol)
   Genes: STS

116. Testicular 17-Beta-Hydroxysteroid Dehydrogenase (HSD17B1), EC 1.1.1.62
   H+ + NADPH + Estrone ⇌ NADP+ + Estradiol  (cytosol)
   Genes: (HSD17B1) or (HSD17B8)
   KEGG R02353
   Note: direct enzymatic rates quantified in human brain tissue

Genes: SULT1A3, SULT2A1, AKR1C1, SULT2B1, SULT1E1, SULT1A1, HSD11B1, HSD11B2, HSD17B1, HSD17B8, HSD17B2, HSD17B7, AKR1C4, HSD3B1, HSD3B2, CYP11A1, CYP11B1, CYP11B2, CYP17A1, CYP19A1, CYP1B1, CYP3A4, CYP21A2, CYP3A43, CYP3A7, SRD5A1, SRD5A2, STS, UGT1A8, UGT1A10, UGT1A7, UGT1A6, UGT1A5, UGT1A9, UGT1A4, UGT1A1, UGT1A3, UGT2B28, UGT2B7, UGT2B17, UGT2B4, RDH8, HSD17B3, CYP2D6, HSD17B10, HADHA, HADH, CYP2E1, CYP4V2, COQ6, AKR1B1, AKR1B10, CYP7B1, AKR1C2, AKR1C3, HSD17B7P2, HSD17B12, HSD17B11, HSD17B6, TPO, HSD17B4